Nucleotide metabolism - Stratiformator vulcanicus
KEGG pathway svp01232
Organism: Stratiformator vulcanicus (Prokaryotes > Bacteria > Planctomycetota > Stratiformator)
Genes are placed on KEGG's reference pathway by orthology. The organism may not use every step.
Only part of this genome's gene assignments is listed here.
Class: Pathway map

Deoxyribonucleotide biosynthesis, ADP/GDP/CDP/UDP => dATP/dGTP/dCTP/dUTP (module M00053, complete in this genome):
(1) ADP => dADP. dADP + Thioredoxin disulfide + H2O <=> Thioredoxin + ADP (R02017, EC 1.17.4.1). Catalysed by ribonucleoside-diphosphate reductase alpha chain: nrdA (Pan189_01510); ribonucleoside-diphosphate reductase beta chain: nrdB (Pan189_01480).
(2) dADP <=> dATP. ATP + dADP <=> ADP + dATP (R01137, EC 2.7.4.6). Catalysed by nucleoside-diphosphate kinase: ndk (Pan189_38130).
(3) New starting compound: GDP => dGDP. dGDP + Thioredoxin disulfide + H2O <=> GDP + Thioredoxin (R02019, EC 1.17.4.1). Catalysed by ribonucleoside-diphosphate reductase alpha chain: nrdA; ribonucleoside-diphosphate reductase beta chain: nrdB.
(4) dGDP <=> dGTP. ATP + dGDP <=> ADP + dGTP (R01857, EC 2.7.4.6). Catalysed by nucleoside-diphosphate kinase: ndk.
(5) New starting compound: CDP => dCDP. dCDP + Thioredoxin disulfide + H2O <=> Thioredoxin + CDP (R02024, EC 1.17.4.1). Catalysed by ribonucleoside-diphosphate reductase alpha chain: nrdA; ribonucleoside-diphosphate reductase beta chain: nrdB.
(6) dCDP <=> dCTP. ATP + dCDP <=> ADP + dCTP (R02326, EC 2.7.4.6). Catalysed by nucleoside-diphosphate kinase: ndk.
(7) New starting compound: UDP <=> dUDP. dUDP + Thioredoxin disulfide + H2O <=> Thioredoxin + UDP (R02018, EC 1.17.4.1). Catalysed by ribonucleoside-diphosphate reductase alpha chain: nrdA; ribonucleoside-diphosphate reductase beta chain: nrdB.
(8) dUDP <=> dUTP. ATP + dUDP <=> ADP + dUTP (R02331, EC 2.7.4.6). Catalysed by nucleoside-diphosphate kinase: ndk.

Guanine ribonucleotide biosynthesis, IMP => GDP,GTP (module M00050, complete in this genome):
(1) IMP => Xanthosine 5'-phosphate. IMP + NAD+ + H2O <=> Xanthosine 5'-phosphate + NADH + H+ (R01130, EC 1.1.1.205). Catalysed by IMP dehydrogenase: guaB_2 (Pan189_07910).
(2) Xanthosine 5'-phosphate => GMP. ATP + Xanthosine 5'-phosphate + Ammonia <=> AMP + Diphosphate + GMP (R01230, EC 6.3.5.2). Catalysed by GMP synthase (glutamine-hydrolysing): guaA_1 (Pan189_21610). Alternatively: ATP + Xanthosine 5'-phosphate + L-Glutamine + H2O <=> AMP + Diphosphate + GMP + L-Glutamate (R01231, EC 6.3.5.2). Catalysed by GMP synthase (glutamine-hydrolysing): guaA_1.
(3) GMP <=> GDP. ATP + GMP <=> ADP + GDP (R00332, EC 2.7.4.8). Catalysed by guanylate kinase: gmk (Pan189_38690).
(4) GDP <=> GTP. ATP + GDP <=> ADP + GTP (R00330, EC 2.7.4.6). Catalysed by nucleoside-diphosphate kinase: ndk.

Pyrimidine ribonucleotide biosynthesis, UMP => UDP/UTP,CDP/CTP (module M00052, complete in this genome):
(1) UMP <=> UDP. ATP + UMP <=> ADP + UDP (R00158, EC 2.7.4.22). Catalysed by uridylate kinase: pyrH (Pan189_01520).
(2) UDP <=> UTP. ATP + UDP <=> ADP + UTP (R00156, EC 2.7.4.6). Catalysed by nucleoside-diphosphate kinase: ndk.
(3) UTP => CTP. ATP + UTP + Ammonia <=> ADP + Orthophosphate + CTP (R00571, EC 6.3.4.2). Catalysed by CTP synthase: pyrG (Pan189_20060). Alternatively: ATP + UTP + L-Glutamine + H2O <=> ADP + Orthophosphate + CTP + L-Glutamate (R00573, EC 6.3.4.2). Catalysed by CTP synthase: pyrG.
(4) CTP <=> CDP. ATP + CDP <=> ADP + CTP (R00570, EC 2.7.4.6). Catalysed by nucleoside-diphosphate kinase: ndk.

Adenine ribonucleotide biosynthesis, IMP => ADP,ATP (module M00049, complete in this genome):
(1) IMP => N6-(1,2-Dicarboxyethyl)-AMP. GTP + IMP + L-Aspartate <=> GDP + Orthophosphate + N6-(1,2-Dicarboxyethyl)-AMP (R01135, EC 6.3.4.4). Catalysed by adenylosuccinate synthase: purA (Pan189_38320).
(2) N6-(1,2-Dicarboxyethyl)-AMP => AMP. N6-(1,2-Dicarboxyethyl)-AMP <=> Fumarate + AMP (R01083, EC 4.3.2.2). Catalysed by adenylosuccinate lyase: purB (Pan189_06150).
(3) AMP <=> ADP. ATP + AMP <=> 2 ADP (R00127, EC 2.7.4.3). Catalysed by adenylate kinase: adk (Pan189_01930).
(4) ADP <=> ATP. ATP + NDP <=> ADP + Nucleoside triphosphate (R00331, EC 2.7.4.6). Catalysed by nucleoside-diphosphate kinase: ndk.

Pyrimidine deoxyribonucleotide biosynthesis, UDP => dTTP (module M00938, partly present):
(1) UDP <=> dUDP. Reaction R02018 (nrdA, nrdB), as in step 7 of module M00053.
(2) dUDP <=> dUTP. Reaction R02331 (ndk), as in step 8 of module M00053.
(3) dUTP => dUMP. Reaction R02100.
(4) dUMP => dTMP. 5,10-Methylenetetrahydrofolate + dUMP + NADPH + H+ <=> Tetrahydrofolate + dTMP + NADP+ (R06613, EC 2.1.1.148). Catalysed by thymidylate synthase (FAD): thyX (Pan189_31580).
(5) dTMP => dTDP. ATP + dTMP <=> ADP + dTDP (R02094, EC 2.7.4.9). Catalysed by dTMP kinase: tmk (Pan189_29020).
(6) dTDP <=> dTTP. ATP + dTDP <=> ADP + dTTP (R02093, EC 2.7.4.6). Catalysed by nucleoside-diphosphate kinase: ndk.

Guanine ribonucleotide degradation, GMP => Urate (module M00959, partly present):
(1) GMP => Guanosine. GMP + H2O <=> Guanosine + Orthophosphate (R01227, EC 3.1.3.5). Catalysed by 5'/3'-nucleotidase: surE (Pan189_17380).
(2) Guanosine <=> Guanine. Guanosine + Orthophosphate <=> Guanine + alpha-D-Ribose 1-phosphate (R02147, EC 2.4.2.1). Catalysed by purine-nucleoside phosphorylase: punA (Pan189_19220).
(3) Guanine => Xanthine. Reaction R01676.
(4) Xanthine => Urate. Reaction R02103 or R02107.

Further reactions:
  IMP => Inosine. IMP + H2O <=> Inosine + Orthophosphate (R01126, EC 3.1.3.5). Catalysed by 5'/3'-nucleotidase: surE.
  AMP => Adenosine. AMP + H2O <=> Adenosine + Orthophosphate (R00183, EC 3.1.3.5). Catalysed by 5'/3'-nucleotidase: surE.
  Inosine <=> Hypoxanthine. Inosine + Orthophosphate <=> Hypoxanthine + alpha-D-Ribose 1-phosphate (R01863, EC 2.4.2.1). Catalysed by purine-nucleoside phosphorylase: punA.
  Adenine <=> AMP. AMP + Diphosphate <=> Adenine + 5-Phospho-alpha-D-ribose 1-diphosphate (R00190, EC 2.4.2.7). Catalysed by adenine phosphoribosyltransferase: apt (Pan189_40610).
  Hypoxanthine => IMP. IMP + Diphosphate <=> Hypoxanthine + 5-Phospho-alpha-D-ribose 1-diphosphate (R01132, EC 2.4.2.8). Catalysed by hypoxanthine phosphoribosyltransferase: hpt (Pan189_06800).
  dGMP => Deoxyguanosine. dGMP + H2O <=> Deoxyguanosine + Orthophosphate (R01968, EC 3.1.3.5). Catalysed by 5'/3'-nucleotidase: surE.
  Deoxyguanosine <=> Guanine. Deoxyguanosine + Orthophosphate <=> Guanine + 2-Deoxy-D-ribose 1-phosphate (R01969, EC 2.4.2.1). Catalysed by purine-nucleoside phosphorylase: punA.
  Guanine => GMP. GMP + Diphosphate <=> Guanine + 5-Phospho-alpha-D-ribose 1-diphosphate (R01229, EC 2.4.2.8). Catalysed by hypoxanthine phosphoribosyltransferase: hpt.
  dGMP <=> dGDP. ATP + dGMP <=> ADP + dGDP (R02090, EC 2.7.4.8). Catalysed by guanylate kinase: gmk.
  UMP => Uridine. UMP + H2O <=> Uridine + Orthophosphate (R00963, EC 3.1.3.5). Catalysed by 5'/3'-nucleotidase: surE.
  CMP => Cytidine. CMP + H2O <=> Cytidine + Orthophosphate (R00511, EC 3.1.3.5). Catalysed by 5'/3'-nucleotidase: surE.
  CMP <=> CDP. ATP + CMP <=> ADP + CDP (R00512, EC 2.7.4.25). Catalysed by CMP/dCMP kinase: cmk (Pan189_16440).
  dUMP => dUDP. ATP + dUMP <=> ADP + dUDP (R02098, EC 2.7.4.9). Catalysed by dTMP kinase: tmk.
  dUMP => Deoxyuridine. dUMP + H2O <=> Deoxyuridine + Orthophosphate (R02102, EC 3.1.3.5). Catalysed by 5'/3'-nucleotidase: surE.
  dCMP => Deoxycytidine. dCMP + H2O <=> Deoxycytidine + Orthophosphate (R01664, EC 3.1.3.5). Catalysed by 5'/3'-nucleotidase: surE.
  dCMP <=> dCDP. ATP + dCMP <=> ADP + dCDP (R01665, EC 2.7.4.25). Catalysed by CMP/dCMP kinase: cmk.
  dCTP => dUTP. dCTP + H2O <=> dUTP + Ammonia (R02325, EC 3.5.4.13). Catalysed by dCTP deaminase: dcd_1 (Pan189_03160), dcd_2 (Pan189_18760).
  dTMP => Thymidine. dTMP + H2O <=> Thymidine + Orthophosphate (R01569, EC 3.1.3.5). Catalysed by 5'/3'-nucleotidase: surE.
  dTTP => dTMP. dTTP + H2O <=> dTMP + Diphosphate (R11323, EC 3.6.1.9, 3.6.1.-). Catalysed by nucleoside triphosphate diphosphatase: mazG (Pan189_40650); nucleoside triphosphate pyrophosphatase: yhdE (Pan189_31430).
  Adenosine <=> Adenine. Adenosine + Orthophosphate <=> Adenine + alpha-D-Ribose 1-phosphate (R01561, EC 2.4.2.1). Catalysed by purine-nucleoside phosphorylase: punA.
  Xanthine => Xanthosine 5'-phosphate. Xanthosine 5'-phosphate + Diphosphate <=> Xanthine + 5-Phospho-alpha-D-ribose 1-diphosphate (R02142, EC 2.4.2.8). Catalysed by hypoxanthine phosphoribosyltransferase: hpt.
  Xanthosine 5'-phosphate => Xanthosine. Xanthosine 5'-phosphate + H2O <=> Xanthosine + Orthophosphate (R02719, EC 3.1.3.5). Catalysed by 5'/3'-nucleotidase: surE.
  Xanthosine <=> Xanthine. Xanthosine + Orthophosphate <=> Xanthine + alpha-D-Ribose 1-phosphate (R02297, EC 2.4.2.1). Catalysed by purine-nucleoside phosphorylase: punA.
  ATP => AMP. ATP + H2O <=> AMP + Diphosphate (R00087, EC 3.6.1.9). Catalysed by nucleoside triphosphate diphosphatase: mazG.
  GTP => GMP. GTP + H2O <=> GMP + Diphosphate (R00426, EC 3.6.1.9). Catalysed by nucleoside triphosphate diphosphatase: mazG.
  UTP => UMP. UTP + H2O <=> UMP + Diphosphate (R00662, EC 3.6.1.9, 3.6.1.-). Catalysed by nucleoside triphosphate diphosphatase: mazG; nucleoside triphosphate pyrophosphatase: yhdE.
  CTP => CMP. CTP + H2O <=> CMP + Diphosphate (R00515, EC 3.6.1.9, 3.6.1.-). Catalysed by nucleoside triphosphate diphosphatase: mazG; nucleoside triphosphate pyrophosphatase: yhdE.
  XTP => Xanthosine 5'-phosphate. XTP + H2O <=> Xanthosine 5'-phosphate + Diphosphate (R02720, EC 3.6.1.66). Catalysed by XTP/dITP diphosphohydrolase: Pan189_34950.
  dIDP <=> dITP. ATP + dIDP <=> ADP + dITP (R03530, EC 2.7.4.6). Catalysed by nucleoside-diphosphate kinase: ndk.
  dITP => 2'-Deoxyinosine 5'-phosphate. dITP + H2O <=> 2'-Deoxyinosine 5'-phosphate + Diphosphate (R03531, EC 3.6.1.66). Catalysed by XTP/dITP diphosphohydrolase: Pan189_34950.
  2'-Deoxyinosine 5'-phosphate => Deoxyinosine. 2'-Deoxyinosine 5'-phosphate + H2O <=> Deoxyinosine + Orthophosphate (R12958, EC 3.1.3.5). Catalysed by 5'/3'-nucleotidase: surE.
  Deoxyinosine <=> Hypoxanthine. Deoxyinosine + Orthophosphate <=> Hypoxanthine + 2-Deoxy-D-ribose 1-phosphate (R02748, EC 2.4.2.1). Catalysed by purine-nucleoside phosphorylase: punA.
  IDP <=> ITP. ATP + IDP <=> ADP + ITP (R00722, EC 2.7.4.6). Catalysed by nucleoside-diphosphate kinase: ndk.
  dAMP <=> dADP. ATP + dAMP <=> ADP + dADP (R01547, EC 2.7.4.3). Catalysed by adenylate kinase: adk.
  dAMP => Deoxyadenosine. dAMP + H2O <=> Deoxyadenosine + Orthophosphate (R02088, EC 3.1.3.5). Catalysed by 5'/3'-nucleotidase: surE.
  Deoxyadenosine <=> Adenine. Deoxyadenosine + Orthophosphate <=> Adenine + 2-Deoxy-D-ribose 1-phosphate (R02557, EC 2.4.2.1). Catalysed by purine-nucleoside phosphorylase: punA.

Modules complete in this genome:
  Adenine ribonucleotide biosynthesis, IMP => ADP,ATP (M00049)
  Guanine ribonucleotide biosynthesis, IMP => GDP,GTP (M00050)
  Pyrimidine ribonucleotide biosynthesis, UMP => UDP/UTP,CDP/CTP (M00052)
  Deoxyribonucleotide biosynthesis, ADP/GDP/CDP/UDP => dATP/dGTP/dCTP/dUTP (M00053)
